One subsystem of 699035.5.PATRIC.KEGGprot.bhi (csbl/cdifficile_diet_interactions), a genome-scale metabolic model of an organism or community that the file does not name: 15 reactions and 30 genes.
The model file names no subsystems; reactions are grouped by the subsystem or pathway that their identifiers have in BiGG, VMH, KEGG or MetaCyc, so a group may be only a fragment of its pathway.
The model names genes by KEGG entries, such as cdc:CD196_1725. These are probably homologs, not this organism's own genes.

1. R06088, EC 3.2.1.20, 3.2.1.26, 3.2.1.48
   Sucrose + H2O <=> ALPHA-D-GLUCOSE + FRUCTOSE  (cytosol)
   Genes: cdc:CD196_1725 or bif:N288_07385

2. Maltose-6'-phosphate 6-phosphoglucohydrolase, EC 3.2.1.122
   H2O + maltose-6-phosphate <=> ALPHA-D-GLUCOSE + 6-O-phosphonato-alpha-D-glucopyranose  (cytosol)
   Genes: cdf:CD630_08640 or elp:P12B_c3817 or cdf:CD630_25090 or cdf:CD630_30600

3. Alpha,Alpha-Trehalose-6-Phosphate Phosphoglucohydrolase, EC 3.2.1.122
   H2O + Trehalose 6-phosphate <=> ALPHA-D-GLUCOSE + 6-O-phosphonato-alpha-D-glucopyranose  (cytosol)
   Genes: cdf:CD630_08640 or elp:P12B_c3817 or cdf:CD630_25090 or cdf:CD630_30600 or cdf:CD630_30910 or csr:Cspa_c24090

4. Maltose:phosphate 1-beta-D-glucosyltransferase, EC 2.4.1.8
   beta-D-Glucose 1-phosphate + ALPHA-D-GLUCOSE => Phosphate + Maltose  (cytosol)
   Genes: cdf:CD630_21880

5. Protein-N(pai)-phosphohistidine:sugar N(pai)-phosphotransferase, EC 2.7.1.69
   Maltose + Protein N-pros-phosphohistidine <=> maltose-6-phosphate + Protein histidine  (cytosol)
   Genes: pdc:CDIF630_03341 or cdf:CD630_30610 or cdf:CD630_31030 or cdc:CD196_2357 or cdf:CD630_25100

6. rxn11965, EC 2.7.1.69
   TRHL + Protein N-pros-phosphohistidine <=> Trehalose 6-phosphate + Protein histidine  (cytosol)
   Genes: pdc:CDIF630_03341 or cpas:Clopa_0496 or lali:LA20249_07655 or cdf:CD630_31030 or cdc:CD196_2357

7. R06212, EC 2.7.1.69
   Sucrose + Protein N-pros-phosphohistidine <=> 6-Phosphosucrose + Protein histidine  (cytosol)
   Genes: arf:AR1Y2_1023 or tsg:HLK68_05935 or lack:FLP15_11705 or lam:LA2_02070 or cac:CA_C0423 or rum:CK1_30570

8. Beta-Fructofuranosidase, EC 3.2.1.26
   6-Phosphosucrose + H2O <=> D-glucose-6-phosphate + D-Fructose  (cytosol)
   Genes: cdc:CD196_1725

9. maltose glucohydrolase, EC 3.2.1.20
   H2O + Maltose <=> 2 ALPHA-D-GLUCOSE  (cytosol)
   Genes: bif:N288_07385

10. Hexokinase, EC 2.7.1.1, 2.7.1.4
   ATP + FRUCTOSE <=> ADP + H+ + 6-O-phosphonato-beta-D-fructofuranose  (cytosol)
   Genes: cdc:CD196_1726

11. 1,4-alpha-D-Glucan:orthophosphate alpha-D-glucosyltransferase, EC 2.4.1.1
   Glucose-1-phosphate + Amylose <=> Starch + Phosphate  (cytosol)
   Genes: theu:HPC62_18380 or pdc:CDIF630_01005

12. D-Glucoside glucohydrolase, EC 3.2.1.21
   D-Glucoside + H2O <=> ROH + D-Glucose  (cytosol)
   Genes: now:GBF35_11770

13. Cellobiose Glucohydrolase, EC 3.2.1.21
   CELB + H2O <=> 2 beta-D-Glucose  (cytosol)
   Genes: now:GBF35_11770

14. beta-D-Glucose 1-phosphate 1,6-phosphomutase, EC 5.4.2.6
   beta-D-Glucose 1-phosphate <=> beta-D-Glucose 6-phosphate  (cytosol)
   Genes: cdf:CD630_21890 or cbe:Cbei_1772

15. Adenosine Diphosphate Glucose Pyrophosphorylase, EC 2.7.7.27
   ATP + Glucose-1-phosphate => ADPglucose + PPi  (cytosol)
   Genes: cdf:CD630_08820 or cdf:CD630_08830

Genes: cdc:CD196_1725, bif:N288_07385, pdc:CDIF630_03341, cpas:Clopa_0496, lali:LA20249_07655, cdf:CD630_31030, cdc:CD196_2357, cdf:CD630_30610, cdf:CD630_25100, cdc:CD196_1726, theu:HPC62_18380, pdc:CDIF630_01005, arf:AR1Y2_1023, tsg:HLK68_05935, lack:FLP15_11705, lam:LA2_02070, cac:CA_C0423, rum:CK1_30570, now:GBF35_11770, cdf:CD630_21890, cbe:Cbei_1772, cdf:CD630_08640, elp:P12B_c3817, cdf:CD630_25090, cdf:CD630_30600, cdf:CD630_30910, csr:Cspa_c24090, cdf:CD630_21880, cdf:CD630_08820, cdf:CD630_08830

Subsystem: Starch and sucrose metabolism